Cardiolipin Biosynthesis CL(12:0/a-13:0/14:0/19:0) (SMP0618479)

Organism: Rattus norvegicus
Category: Metabolite Pathway / Metabolic
Propagated by homology from SMP0191660

Summary
Cardiolipin (CL) is an important component of the inner mitochondrial membrane where it constitutes about 20% of the total lipid composition. It is essential for the optimal function of numerous enzymes that are involved in mitochondrial energy metabolism (Wikipedia). Cardiolipin biosynthesis occurs mainly in the mitochondria, but there also exists an alternative synthesis route for CDP-diacylglycerol that takes place in the endoplasmic reticulum. This second route may supplement this pathway. All membrane-localized enzymes are coloured dark green in the image. First, dihydroxyacetone phosphate (or glycerone phosphate) from glycolysis is used by the cytosolic enzyme glycerol-3-phosphate dehydrogenase [NAD(+)] to synthesize sn-glycerol 3-phosphate. Second, the mitochondrial outer membrane enzyme glycerol-3-phosphate acyltransferase esterifies an acyl-group to the sn-1 position of sn-glycerol 3-phosphate to form 1-acyl-sn-glycerol 3-phosphate (lysophosphatidic acid or LPA). Third, the enzyme 1-acyl-sn-glycerol-3-phosphate acyltransferase converts LPA into phosphatidic acid (PA or 1,2-diacyl-sn-glycerol 3-phosphate) by esterifying an acyl-group to the sn-2 position of the glycerol backbone. PA is then transferred to the inner mitochondrial membrane to continue cardiolipin synthesis. Fourth, magnesium-dependent phosphatidate cytidylyltransferase catalyzes the conversion of PA into CDP-diacylglycerol. Fifth, CDP-diacylglycerol--glycerol-3-phosphate 3-phosphatidyltransferase synthesizes phosphatidylglycerophosphate (PGP). Sixth, phosphatidylglycerophosphatase and protein-tyrosine phosphatase dephosphorylates PGP to form phosphatidylglycerol (PG). Last, cardiolipin synthase catalyzes the synthesis of cardiolipin by transferring a phosphatidyl group from a second CDP-diacylglycerol to PG. It requires a divalent metal cation cofactor.

References
PMID 15057822, PMID 22673903, PMID 15489334, PMID 15632090